# De Novo Triacylglycerol Biosynthesis TG(16:0/16:1(9Z)/18:2(9Z,12Z)) (SMP0073901, PW074917)

Organism: Bos taurus
Category: Metabolic

## Summary
A triglyceride (TG, triacylglycerol, TAG, or triacylglyceride) is an ester derived from glycerol and three fatty acids. Triglycerides are the main constituents of body fat in humans and other animals, as well as vegetable fat. They are also present in the blood to enable the bidirectional transference of adipose fat and blood glucose from the liver, and are a major component of human skin oils (Wikipedia). De novo biosynthesis of triglycerides is also known as the phosphatidic acid pathway, and it is mainly associated with the liver and adipose tissue. All membrane-localized enzymes are coloured dark green in the image. First, dihydroxyacetone phosphate (or glycerone phosphate) from glycolysis is used by the cytosolic enzyme glycerol-3-phosphate dehydrogenase [NAD(+)] to synthesize sn-glycerol 3-phosphate. Second, the mitochondrial outer membrane enzyme glycerol-3-phosphate acyltransferase esterifies an acyl-group to the sn-1 position of sn-glycerol 3-phosphate to form 1-acyl-sn-glycerol 3-phosphate (lysophosphatidic acid or LPA). The next three steps are localized to the endoplasmic reticulum membrane. The enzyme 1-acyl-sn-glycerol-3-phosphate acyltransferase converts LPA into phosphatidic acid (1,2-diacyl-sn-glycerol 3-phosphate) by esterifying an acyl-group to the sn-2 position of the glycerol backbone. Next, magnesium-dependent phosphatidate phosphatase catalyzes the conversion of phosphatidic acid into diacylglycerol. Last, the enzyme diacylglycerol O-acyltransferase synthesizes triacylglycerol from diacylglycerol and a fatty acyl-CoA.

## Reactions
1. NADH + Dihydroxyacetone phosphate + Hydrogen Ion => NAD + Glycerol 3-phosphate; catalyst: Glycerol-3-phosphate dehydrogenase [NAD(+)], cytoplasmic (GPD1)
2. Palmityl-CoA + Glycerol 3-phosphate => Coenzyme A + LPA(16:0/0:0); catalyst: Dihydroxyacetone phosphate acyltransferase (GNPAT)
3. Transport: LPA(16:0/0:0) [Mitochondrial Outer Membrane] => LPA(16:0/0:0) [Endoplasmic Reticulum Membrane]
4. LPA(16:0/0:0) + Palmitoleyl-CoA => Coenzyme A + PA(16:0/16:1(9Z)); catalyst: 1-acyl-sn-glycerol-3-phosphate acyltransferase alpha (AGPAT1)
5. Water + PA(16:0/16:1(9Z)) => DG(16:0/16:1(9Z)/0:0) + Phosphate; catalyst: Lipin 1 (LPIN1)
6. Linoleoyl-CoA + DG(16:0/16:1(9Z)/0:0) => Coenzyme A + TG(16:0/16:1(9Z)/18:2(9Z,12Z))[iso6]; catalyst: Diacylglycerol O-acyltransferase 1 (DGAT1)

## Linked pathways
Glycolysis via Dihydroxyacetone phosphate

## Proteins
Glycerol-3-phosphate dehydrogenase [NAD(+)], cytoplasmic (GPD1, Q5EA88); Dihydroxyacetone phosphate acyltransferase (GNPAT, A4IF87); Lipin 1 (LPIN1, E1BPE8); Diacylglycerol O-acyltransferase 1 (DGAT1, Q8MK44); 1-acyl-sn-glycerol-3-phosphate acyltransferase alpha (AGPAT1, Q95JH2)

## Metabolites
Coenzyme A; DG(16:0/16:1(9Z)/0:0); Dihydroxyacetone phosphate; Glycerol 3-phosphate; Hydrogen Ion; LPA(16:0/0:0); Linoleoyl-CoA; NAD; NADH; PA(16:0/16:1(9Z)); Palmitoleyl-CoA; Palmityl-CoA; Phosphate; TG(16:0/16:1(9Z)/18:2(9Z,12Z))[iso6]; Water